One subsystem of Lactobacillus ingluviei str. Autruche 4 (Tjmoutinho/Lactobacillus), a genome-scale metabolic model of Limosilactobacillus ingluviei str. Autruche 4: 9 reactions and 6 genes.
The model file names no subsystems; reactions are grouped by the subsystem or pathway that their identifiers have in BiGG, VMH, KEGG or MetaCyc, so a group may be only a fragment of its pathway.

reaction | equation | compartment | EC | gene rule | PMID
sn-Glycero-3-phosphocholine glycerophosphohydrolase | H2O + Glycerophosphocholine => H+ + Glycerol-3-phosphate + Choline | cytosol | 3.1.4.2, 3.1.4.46 | 1203076_._3_._peg_._1064 | -
sn-Glycerol-3-phosphate:NADP+ 2-oxidoreductase | NADP + Glycerol-3-phosphate <=> NADPH + H+ + Glycerone-phosphate | cytosol | 1.1.1.94 | 1203076_._3_._peg_._1778 or 1203076_._3_._peg_._1778 | -
sn-Glycerol-3-phosphate:NAD+ 2-oxidoreductase | NAD + Glycerol-3-phosphate <=> NADH + H+ + Glycerone-phosphate | cytosol | 1.1.1.8, 1.1.1.94 | 1203076_._3_._peg_._1778 or 1203076_._3_._peg_._1778 | -
Acyl-CoA:glycerone-phosphate O-acyltransferase | Glycerone-phosphate + Acyl-CoA <=> CoA + Acylglycerone phosphate | cytosol | 2.3.1.42 | 1203076_._3_._peg_._411 | -
sn-Glycero-3-phosphoethanolamine glycerophosphohydrolase | H2O + Glycerophosphoethanolamine <=> H+ + Glycerol-3-phosphate + Aminoethanol | cytosol | 3.1.4.2, 3.1.4.46 | 1203076_._3_._peg_._1064 | -
CTP:sn-glycerol-3-phosphate cytidylyltransferase | CTP + Glycerol-3-phosphate => PPi + CDPglycerol | cytosol | 2.7.7.39 | - | -
ethanolamine ammonia-lyase (acetaldehyde-forming) | Aminoethanol <=> NH3 + Acetaldehyde | cytosol | 4.3.1.7 | 1203076_._3_._peg_._1325 | -
ATP:choline phosphotransferase | ATP + Choline <=> ADP + H+ + Phosphocholine | cytosol | 2.7.1.32 | 1203076_._3_._peg_._522 | -
CTP:ethanolamine-phosphate cytidylyltransferase | CTP + Phosphoethanolamine <=> PPi + CDPethanolamine | cytosol | 2.7.7.14 | 1203076_._3_._peg_._603 | -

Subsystem: Glycerophospholipid metabolism